One subsystem of R_bromii_L263 (cumbof/muODE), a genome-scale metabolic model of an organism or community that the file does not name: 16 reactions and 7 genes.

reaction | equation | compartment | EC | gene rule | PMID
L-Leucine:2-oxoglutarate aminotransferase | 2-Oxoglutarate + L-Leucine <=> L-Glutamate + 4MOP | cytosol | 2.6.1.42 | NZ_DS480317_1_54 | -
L-Valine:2-oxoglutarate aminotransferase | 2-Oxoglutarate + L-Valine <=> L-Glutamate + 3-Methyl-2-oxobutanoate | cytosol | 2.6.1.42 | NZ_DS480317_1_54 | -
L-Isoleucine:2-oxoglutarate aminotransferase | 2-Oxoglutarate + L-Isoleucine <=> L-Glutamate + 3MOP | cytosol | 2.6.1.42 | NZ_DS480317_1_54 | -
2,3-Dihydroxy-3-methylbutanoate hydro-lyase | 2,3-Dihydroxy-isovalerate => H2O + 3-Methyl-2-oxobutanoate | cytosol | 4.2.1.9 | NZ_DS480328_1_57 | -
2-oxobutanoate:ferredoxin 2-oxidoreductase (CoA-propionylating) | CoA + 2-Oxobutyrate + 2 Oxidizedferredoxin => H+ + CO2 + Propionyl-CoA + 2 Reducedferredoxin | cytosol | 1.2.7.1 | NZ_DS480326_1_45 and NZ_DS480326_1_46 | -
(R)-2,3-Dihydroxy-3-methylbutanoate hydro-lyase | (2R)-2,3-dihydroxy-3-methylbutanoate => H2O + 3-Methyl-2-oxobutanoate | cytosol | 4.2.1.9 | NZ_DS480328_1_57 | -
pyruvate:pyruvate acetaldehydetransferase (decarboxylating) | H+ + 2 Pyruvate => CO2 + ALCTT | cytosol | 2.2.1.6 | NZ_DS480316_1_209 or NZ_DS480328_1_56 | -
2-Acetolactate pyruvate-lyase (carboxylating) | ALCTT + TPP <=> Pyruvate + 2-Hydroxyethyl-ThPP | cytosol | 2.2.1.6 | NZ_DS480316_1_209 or NZ_DS480328_1_56 | -
pyruvate:thiamin diphosphate acetaldehydetransferase (decarboxylating) | H+ + Pyruvate + TPP => CO2 + 2-Hydroxyethyl-ThPP | cytosol | 2.2.1.6 | NZ_DS480316_1_209 or NZ_DS480328_1_56 | -
(S)-2-Aceto-2-hydroxybutanoate pyruvate-lyase (carboxylating) | 2-Hydroxyethyl-ThPP + 2-Oxobutyrate <=> TPP + 2-Aceto-2-hydroxybutanoate | cytosol | 2.2.1.6 | NZ_DS480316_1_209 or NZ_DS480328_1_56 | -
(S)-2-Acetolactate pyruvate-lyase (carboxylating) | TPP + (2S)-2-hydroxy-2-methyl-3-oxobutanoate <=> Pyruvate + 2-Hydroxyethyl-ThPP | cytosol | 2.2.1.6 | NZ_DS480316_1_209 or NZ_DS480328_1_56 | -
pyruvate:2-oxobutanoate acetaldehydetransferase (decarboxylating) | H+ + Pyruvate + 2-Oxobutyrate => CO2 + 2-Aceto-2-hydroxybutanoate | cytosol | 2.2.1.6 | NZ_DS480316_1_209 or NZ_DS480328_1_56 | -
ketol-acid reductoisomerase (2-Acetolactate) | H+ + NADPH + 2-Aceto-2-hydroxybutanoate <=> NADP + 2,3-Dihydroxy-3-methylvalerate | cytosol | 1.1.1.86 | NZ_DS480316_1_196 | -
(R)-2,3-Dihydroxy-3-methylpentanoate hydro-lyase | 2,3-Dihydroxy-3-methylvalerate => H2O + 3MOP | cytosol | 4.2.1.9 | NZ_DS480328_1_57 | -
dihydroxy-acid dehydratase (2,3-dihydroxy-3-methylpentanoate) | 2,3-Dihydroxy-3-methylvalerate => H2O + (R)-2-Oxo-3-methylpentanoate | cytosol | 4.2.1.9 | NZ_DS480328_1_57 | -
pyruvate:pyruvate acetaldehydetransferase (decarboxylating) | H+ + 2 Pyruvate => CO2 + (2S)-2-hydroxy-2-methyl-3-oxobutanoate | cytosol | 2.2.1.6 | NZ_DS480316_1_209 or NZ_DS480328_1_56 | -

Genes: NZ_DS480316_1_209, NZ_DS480328_1_56, NZ_DS480317_1_54, NZ_DS480328_1_57, NZ_DS480326_1_45, NZ_DS480326_1_46, NZ_DS480316_1_196

Subsystem: L-isoleucine biosynthesis IV